Vancomycin resistance - Streptococcus suis YB51 (serotype 3)
KEGG pathway ssuy01502
Organism: Streptococcus suis YB51 (serotype 3) (Prokaryotes > Bacteria > Bacilli > Streptococcus)
Derived from the reference map by orthology, which does not show that the pathway is active here.
Class: Human Diseases > Drug resistance: antimicrobial

Genes:
YB51_3140: D-alanine--D-alanine ligase A [K01921; EC 6.3.2.4]
YB51_8140: Alanine racemase [K01775; EC 5.1.1.1]
YB51_3160: UDP-N-acetylmuramoylalanyl-D-glutamyl-2,6-diaminopimelate--D-alanyl-D-alanine ligase [K01929; EC 6.3.2.10]
YB51_7810: Phospho-N-acetylmuramoyl-pentapeptide-transferas e [K01000; EC 2.7.8.13]
YB51_2475: UDP-N-acetylglucosamine--N-acetylmuramyl-(pentapeptide) pyrophosphoryl-undecaprenol N-acetylglucosamine transferase [K02563; EC 2.4.1.227]
YB51_4385: D-alanyl-D-alanine carboxypeptidase [K07260; EC 3.4.17.14]
